iPP668 (opencobra/m_model_collection): Riboflavin metabolism
Organism: an organism or community that the file does not name
5 reactions.
The model file names no subsystems; reactions are grouped by the subsystem or pathway that their identifiers have in BiGG, VMH, KEGG or MetaCyc, so a group may be only a fragment of its pathway.

1. Acid phosphatase  extracellular  secreted (ACP1e), EC 3.1.3.102, 3.1.3.2
   fmn + h2o => ribflv + pi  (extracellular)

2. GTP cyclohydrolase II (GTPCII)
   3 h2o + gtp => ppi + 2 h + for + 25dhpp  (cytoplasm)

3. 2 5 diamino 6 ribosylamino 4 3H  pyrimidinone 5  phosphate reductase  nadph (DROPPRy)
   nadph + h + 25dhpp => 25dthpp + nadp  (cytoplasm)

4. 2 5 diamino 6 ribitylamino 4 3H  pyrimidinone 5  phosphate deaminase (DRTPPD)
   h2o + h + 25dthpp => nh4 + 5aprbu  (cytoplasm)

5. Riboflavin kinase  mitochondrial (RBFKm), EC 2.7.1.26
   atp + ribflv => fmn + adp + h  (mitochondria)